AGORA2 Arcobacter butzleri RM4018: Biotin metabolism
Organism: Arcobacter butzleri RM4018
7 reactions and 7 genes.

- L-alanine + H+ + Pimeloyl-CoA ⇌ 8-Amino-7-oxononanoate + CO2 + CoA in the cytosol. 8-amino-7-oxononanoate synthase (EC 2.3.1.47), no gene assigned.
- 8-Amino-7-oxononanoate + S-Adenosyl-L-methionine ⇌ S-Adenosyl-4-methylthio-2-oxobutanoate + 7,8-Diaminononanoate in the cytosol. adenosylmethionine-8-amino-7-oxononanoate transaminase (EC 2.6.1.62), encoded by 367737.6.1608.peg.
- ATP + CO2 + 7,8-Diaminononanoate → ADP + Dethiobiotin + 3 H+ + phosphate in the cytosol. dethiobiotin synthase (EC 6.3.3.3), encoded by 367737.6.1873.peg.
- S-Adenosyl-L-methionine + Dethiobiotin + Sulfur → Biotin + 5-Deoxyadenosine + H+ + L-methionine in the cytosol. Biotin synthase (EC 2.8.1.6), encoded by 367737.6.2181.peg.
- L-alanine + H+ + Pimeloyl-ACP ⇌ 8-Amino-7-oxononanoate + acyl carrier protein + CO2 in the cytosol. 8-amino-7-oxononanoate synthase (pimeloyl-ACP) (EC 2.3.1.47), encoded by 367737.4.peg.246.
- Holocarboxylase (biotin covalent bound to Lys residue of apoC) + ATP + Bicarbonate → ADP + Carboxybiotin-carboxyl-carrier protein + H+ + phosphate in the cytosol. biotin-carboxyl-carrier-protein:carbon-dioxide ligase (ADP-forming), encoded by unknown genes and g.1095.peg.1371 and g.1095.peg.1425.
- S-Adenosyl-L-methionine + Malonyl-CoA → S-Adenosyl-L-homocysteine + Malonyl-CoA methyl ester in the cytosol. Malonyl-CoA methyltransferase BioC (EC 2.1.1.197), encoded by 367737.6.2215.peg.